SRR9220490.asm1 (Gibbons-Lab/2021_microbiome_course_data): Xylan Metabolism
Organism: an organism or community that the file does not name
4 reactions and 1 gene.
The model file names no subsystems; reactions are grouped by the subsystem or pathway that their identifiers have in BiGG, VMH, KEGG or MetaCyc, so a group may be only a fragment of its pathway.

1. Alpha-glucuronidase, de-branching xylan (GLCURS1)
   H2O + Xylan (4 backbone units, 1 glcur side chain) ⇌ D-Glucuronate + Xylotetraose  (cytosol)

2. Exo-xylosidase (XYLOS1)
   3 H2O + Xylotetraose ⇌ 4 D-Xylose  (cytosol)
   Genes: k141_126_79

3. Exo-xylosidase (XYLOS2)
   2 H2O + Xylotriose ⇌ 3 D-Xylose  (cytosol)
   Genes: k141_126_79

4. Exo-xylosidase (XYLOS3)
   H2O + Xylobiose ⇌ 2 D-Xylose  (cytosol)
   Genes: k141_126_79